# Cardiolipin Biosynthesis CL(12:0/18:2(9Z,11Z)/a-21:0/a-21:0) (SMP0191313)

Organism: Homo sapiens
Category: Metabolite Pathway / Metabolic

## Description
Cardiolipin (CL) is an important component of the inner mitochondrial membrane where it constitutes about 20% of the total lipid composition. It is essential for the optimal function of numerous enzymes that are involved in mitochondrial energy metabolism (Wikipedia). Cardiolipin biosynthesis occurs mainly in the mitochondria, but there also exists an alternative synthesis route for CDP-diacylglycerol that takes place in the endoplasmic reticulum. This second route may supplement this pathway. All membrane-localized enzymes are coloured dark green in the image. First, dihydroxyacetone phosphate (or glycerone phosphate) from glycolysis is used by the cytosolic enzyme glycerol-3-phosphate dehydrogenase [NAD(+)] to synthesize sn-glycerol 3-phosphate. Second, the mitochondrial outer membrane enzyme glycerol-3-phosphate acyltransferase esterifies an acyl-group to the sn-1 position of sn-glycerol 3-phosphate to form 1-acyl-sn-glycerol 3-phosphate (lysophosphatidic acid or LPA). Third, the enzyme 1-acyl-sn-glycerol-3-phosphate acyltransferase converts LPA into phosphatidic acid (PA or 1,2-diacyl-sn-glycerol 3-phosphate) by esterifying an acyl-group to the sn-2 position of the glycerol backbone. PA is then transferred to the inner mitochondrial membrane to continue cardiolipin synthesis. Fourth, magnesium-dependent phosphatidate cytidylyltransferase catalyzes the conversion of PA into CDP-diacylglycerol. Fifth, CDP-diacylglycerol--glycerol-3-phosphate 3-phosphatidyltransferase synthesizes phosphatidylglycerophosphate (PGP). Sixth, phosphatidylglycerophosphatase and protein-tyrosine phosphatase dephosphorylates PGP to form phosphatidylglycerol (PG). Last, cardiolipin synthase catalyzes the synthesis of cardiolipin by transferring a phosphatidyl group from a second CDP-diacylglycerol to PG. It requires a divalent metal cation cofactor.

## Proteins
Glycerol-3-phosphate dehydrogenase [NAD(+)], cytoplasmic (GPD1, P21695); 1-Acyl-sn-glycerol-3-phosphate acyltransferase epsilon (AGPAT5, Q9NUQ2); Phosphatidate cytidylyltransferase 2 (CDS2, O95674); CDP-diacylglycerol--glycerol-3-phosphate 3-phosphatidyltransferase, mitochondrial (PGS1, Q32NB8); Phosphatidylglycerophosphatase and protein-tyrosine phosphatase 1 (PTPMT1, Q8WUK0); Cardiolipin synthase (CRLS1, Q9UJA2); Glycerol-3-phosphate acyltransferase

## Genes in the diagram
GPAM

## Metabolites
(9Z,11Z)-Octadecadienoyl-CoA; CDP-DG(a-21:0/a-21:0); Coenzyme A; Cytidine monophosphate; Cytidine triphosphate; Dihydroxyacetone phosphate; Glycerol 3-phosphate; Hydrogen Ion; Lauroyl-CoA; LysoPA(12:0/0:0); NAD; NADH; PG(16:0/16:0); Phosphate; Pyrophosphate; Water

## Reactions among these elements
1. Dihydroxyacetone phosphate + NADH => Glycerol 3-phosphate + NAD; catalysed by Glycerol-3-phosphate dehydrogenase [NAD(+)], cytoplasmic (GPD1)
2. Lauroyl-CoA + Glycerol 3-phosphate => Coenzyme A + LysoPA(12:0/0:0); catalysed by Glycerol-3-phosphate acyltransferase (GPAM), glycerol-3-phosphate acyltransferase

## References
PMID 16678169, PMID 21173190, PMID 22409430, PMID 18238778, PMID 24549054, PMID 7772607, PMID 14702039, PMID 17974005